Butirosin and neomycin biosynthesis in Shewanella baltica (strain OS185)
Subsystem of Path2Models BMID000000141705, a genome-scale metabolic model of Shewanella baltica (strain OS185). It holds 3 reactions and 9 genes.
The model assigns no subsystems; reactions are grouped by the KEGG pathway of their KEGG reaction, so a group may be only a fragment of its pathway. Arrows are two-way because the pipeline did not curate directions.

1. ATP:D-glucose 6-phosphotransferase (MNXR2720_i), EC 2.7.1.1, 2.7.1.2
   H(+) + beta-D-glucose 6-phosphate(2-) + ADP ⇌ ATP + D-glucopyranose  (intracellular)
   Genes: Shew185_1397

2. FMNH2:NAD+ oxidoreductase (MNXR55427_i), EC 1.5.1.-, 1.5.1.29, 1.5.1.39, 1.5.1.41, 1.5.1.42
   2 H(+) + NADH(2-) + flavin mononucleotide ⇌ FMNH2 + NAD(+)  (intracellular)
   Genes: Shew185_3860 or MetaCyc_GJ99_478_MONOMER or MetaCyc_GJ99_1328_MONOMER or MetaCyc_GJ99_2356_MONOMER or MetaCyc_GJ99_2593_MONOMER or MetaCyc_GJ99_2978_MONOMER

3. FMNH2:NADP+ oxidoreductase (MNXR55424_i), EC 1.5.1.-, 1.5.1.29, 1.5.1.38, 1.5.1.39
   2 H(+) + flavin mononucleotide + NADPH ⇌ FMNH2 + NADP(+)  (intracellular)
   Genes: Shew185_3860 or MetaCyc_GJ99_3984_MONOMER or MetaCyc_GJ99_1107_MONOMER